One subsystem of Gut microbiome atlas model msp_0091, a genome-scale metabolic model of Prevotella sp. CAG:604 (metagenomic species pangenome msp_0091): 8 reactions.
The model file names no subsystems; reactions are grouped by the subsystem or pathway that their identifiers have in BiGG, VMH, KEGG or MetaCyc, so a group may be only a fragment of its pathway.

- CoA + Propionyladenylate -> AMP + Propionyl-CoA in the cytosol. Propinol adenylate:CoA ligase (AMP-forming) (EC 6.2.1.1, 6.2.1.17), no gene assigned.
- Phosphate + H+ + Propionyl-CoA <-> CoA + Propionyl phosphate in the cytosol. acetyl-CoA:phosphate acetyltransferase (EC 2.3.1.8), no gene assigned.
- ADP + Propionyl phosphate -> ATP + H+ + Propionate in the cytosol. ATP:acetate phosphotransferase (EC 2.7.2.1, 2.7.2.15), no gene assigned.
- Propionyl-CoA + Electron-transferring flavoprotein <-> Acrylyl-CoA + Reduced electron-transferring flavoprotein in the cytosol. Propanoyl-CoA:(acceptor) 2,3-oxidoreductase (EC 1.3.99.3), no gene assigned.
- CoA + 2-Oxobutyrate + 2 Oxidizedferredoxin <-> CO2 + 2 H+ + Propionyl-CoA + 2 Reducedferredoxin in the cytosol. 2-oxobutanoate:ferredoxin 2-oxidoreductase (CoA-propanoylating) (EC 1.2.7.1, 1.2.7.2), no gene assigned.
- Glycerone-phosphate -> Phosphate + H+ + 2-Oxopropanal in the cytosol. Glycerone-phosphate phospho-lyase (EC 4.2.3.3), no gene assigned.
- PPi + Propionyladenylate -> ATP + H+ + Propionate in the cytosol. Propanoate:CoA ligase (AMP-forming) (EC 6.2.1.1, 6.2.1.17), no gene assigned.
- CoA + 2-Oxobutyrate -> Formate + Propionyl-CoA in the cytosol. Acetyl-CoA:formate C-acetyltransferase (EC 2.3.1.54), no gene assigned.

Subsystem: Propanoate metabolism